One subsystem of iAN1128_hydrogen (SBGlab/PROMICON), a genome-scale metabolic model of an organism or community that the file does not name: 18 reactions and 28 genes.
The model file names no subsystems; reactions are grouped by the subsystem or pathway that their identifiers have in BiGG, VMH, KEGG or MetaCyc, so a group may be only a fragment of its pathway.

reaction | equation | compartment | EC | gene rule | PMID
L-cysteate:2-oxoglutarate aminotransferase | L-Cysteate + 2-Oxoglutarate ⇌ 3-Sulfopyruvate + L-Glutamate | cytosol | - | RPA4331 | -
L-Cysteine:2-oxoglutarate aminotransferase | 2-Oxoglutarate + L-Cysteine ⇌ Mercaptopyruvate + L-Glutamate | cytosol | - | RPA4331 | -
S-Adenosyl-L-homocysteine hydrolase | S-Adenosyl-L-homocysteine + H2O ⇌ L-Homocysteine + Adenosine | cytosol | - | RPA4015 | -
O-Acetyl-L-homoserine acetate-lyase (adding methanethiol) | Thioredoxin + O-Acetyl-L-homoserine + Thiosulfate ⇌ Sulfite + L-Homocysteine + Thioredoxindisulfide + Acetate + H | cytosol | - | RPA1569 or RPA2349 or RPA2350 or RPA2362 or RPA2763 or RPA4251 or RPA4591 | -
5-Methyltetrahydropteroyltri-L-glutamateL-homocysteine | L-Homocysteine + 5-Methyltetrahydropteroyltri-L-glutamate ⇌ Tetrahydropteroyltri-L-glutamate + L-Methionine | cytosol | - | RPA2181 or RPA2397 or RPA4024 | -
5-MethyltetrahydrofolateL-homocysteine S-methyltransferase | L-Homocysteine + 5-Methyltetrahydrofolate ⇌ Tetrahydrofolate + H + L-Methionine | cytosol | - | RPA3702 | -
ATPL-methione S-adenosyltransferase | ATP + H2O + L-Methionine → Diphosphate + S-Adenosyl-L-methionine + H + Orthophosphate | cytosol | - | RPA4016 | -
O-Succinyl-L-homoserine succinate-lyase (adding cysteine) | Hydrogensulfide + O-Succinyl-L-homoserine ⇌ L-Homocysteine + H + Succinate | cytosol | - | RPA4766 | -
Acetyl-CoAL-homoserine O-acetyltransferase | Acetyl-CoA + L-Homoserine → CoA + O-Acetyl-L-homoserine | cytosol | - | RPA4437 | -
O-Acetyl-L-homoserine acetate-lyase (adding methanethiol) | Hydrogensulfide + O-Acetyl-L-homoserine → L-Homocysteine + Acetate + H | cytosol | - | RPA1569 or RPA2349 or RPA2350 or RPA2362 or RPA2763 or RPA4251 or RPA4591 | -
S-Adenosyl-L-homocysteine homocysteinylribohydrolase | S-Adenosyl-L-homocysteine + H2O ⇌ Adenine + S-(5-Deoxy-D-ribos-5-yl)-L-homocysteine + H | cytosol | - | RPA3739 | -
5-Methylthioadenosineorthophosphate | 5'-Methylthioadenosine + Orthophosphate ⇌ Adenine + S-Methyl-5-thio-D-ribose1-phosphate | cytosol | - | RPA4821 | -
5-Methylthio-5-deoxy-D-ribose-1-phosphate ketol-isomerase | S-Methyl-5-thio-D-ribose1-phosphate ⇌ S-Methyl-5-thio-D-ribulose1-phosphate | cytosol | - | RPA4820 | -
serine O-acetyltransferase | Acetyl-CoA + L-Serine → CoA + O-Acetyl-L-serine | cytosol | - | RPA1425 or RPA3429 | -
O3-Acetyl-L-serine acetate-lyase (adding hydrogen sulfide) | Hydrogensulfide + O-Acetyl-L-serine → Acetate + L-Cysteine + H | cytosol | - | RPA0557 or RPA2568 | -
L-Cysteine L-homocysteine-lyase (deaminating) | L-Cysteine + H2O → Hydrogensulfide + NH3 + Pyruvate | cytosol | - | RPA0371 or RPA2357 or RPA2559 | -
Succinyl-CoAL-homoserine O-succinyltransferase | Succinyl-CoA + L-Homoserine → CoA + O-Succinyl-L-homoserine | cytosol | - | RPA4590 | -
1,2-dihydroxy-5-(methylthio)pent-1-en-3-oneoxygen oxidoreductase | 1,2-dihydroxy-3-keto-5-methylthiopentene + Oxygen → Formate + 4-Methylthio-2-oxobutanoicacid + H | cytosol | - | RPA2352 | -

Genes: RPA4331, RPA4015, RPA0557, RPA2568, RPA1569, RPA2349, RPA2350, RPA2362, RPA2763, RPA4251, RPA4591, RPA0371, RPA2357, RPA2559, RPA2181, RPA2397, RPA4024, RPA3702, RPA4016, RPA4437, RPA4766, RPA3739, RPA1425, RPA3429, RPA4821, RPA4590, RPA4820, RPA2352

Subsystem: Cysteine and methionine metabolism